Cardiolipin Biosynthesis CL(i-12:0/i-24:0/18:2(9Z,11Z)/a-25:0)[rac] (SMP0494775)

Organism: Homo sapiens
Category: Metabolite Pathway / Metabolic

Reactions among these elements
1. Dihydroxyacetone phosphate + NADH => Glycerol 3-phosphate + NAD; catalyst: Glycerol-3-phosphate dehydrogenase [NAD(+)], cytoplasmic (GPD1)
2. Isododecanoyl-CoA + Glycerol 3-phosphate => Coenzyme A + LysoPA(i-12:0/0:0); catalyst: Glycerol-3-phosphate acyltransferase (GPAM)
3. LysoPA(i-12:0/0:0) + Isotetracosanoyl-CoA => PA(i-12:0/i-24:0) + Coenzyme A; catalyst: 1-Acyl-sn-glycerol-3-phosphate acyltransferase epsilon (AGPAT5)
4. Cytidine triphosphate + PA(i-12:0/i-24:0) => Pyrophosphate + CDP-DG(i-12:0/i-24:0); catalyst: Phosphatidate cytidylyltransferase 2 (CDS2)
5. CDP-DG(i-12:0/i-24:0) + Glycerol 3-phosphate => PGP(i-12:0/i-24:0) + Cytidine monophosphate; catalyst: CDP-diacylglycerol--glycerol-3-phosphate 3-phosphatidyltransferase, mitochondrial (PGS1)

Proteins
Glycerol-3-phosphate dehydrogenase [NAD(+)], cytoplasmic (GPD1, P21695); 1-Acyl-sn-glycerol-3-phosphate acyltransferase epsilon (AGPAT5, Q9NUQ2); Phosphatidate cytidylyltransferase 2 (CDS2, O95674); CDP-diacylglycerol--glycerol-3-phosphate 3-phosphatidyltransferase, mitochondrial (PGS1, Q32NB8); Phosphatidylglycerophosphatase and protein-tyrosine phosphatase 1 (PTPMT1, Q8WUK0); Cardiolipin synthase (CRLS1, Q9UJA2); Glycerol-3-phosphate acyltransferase

Genes in the diagram
GPAM

Metabolites
CDP-DG(18:2(9Z,11Z)/a-25:0); CDP-DG(i-12:0/i-24:0); Coenzyme A; Cytidine monophosphate; Cytidine triphosphate; Dihydroxyacetone phosphate; Glycerol 3-phosphate; Hydrogen Ion; Isododecanoyl-CoA; Isotetracosanoyl-CoA; LysoPA(i-12:0/0:0); NAD; NADH; PA(i-12:0/i-24:0); PG(16:0/16:0); PGP(i-12:0/i-24:0); Phosphate; Pyrophosphate; Water

Description
Cardiolipin (CL) is an important component of the inner mitochondrial membrane where it constitutes about 20% of the total lipid composition. It is essential for the optimal function of numerous enzymes that are involved in mitochondrial energy metabolism (Wikipedia). Cardiolipin biosynthesis occurs mainly in the mitochondria, but there also exists an alternative synthesis route for CDP-diacylglycerol that takes place in the endoplasmic reticulum. This second route may supplement this pathway. All membrane-localized enzymes are coloured dark green in the image. First, dihydroxyacetone phosphate (or glycerone phosphate) from glycolysis is used by the cytosolic enzyme glycerol-3-phosphate dehydrogenase [NAD(+)] to synthesize sn-glycerol 3-phosphate. Second, the mitochondrial outer membrane enzyme glycerol-3-phosphate acyltransferase esterifies an acyl-group to the sn-1 position of sn-glycerol 3-phosphate to form 1-acyl-sn-glycerol 3-phosphate (lysophosphatidic acid or LPA). Third, the enzyme 1-acyl-sn-glycerol-3-phosphate acyltransferase converts LPA into phosphatidic acid (PA or 1,2-diacyl-sn-glycerol 3-phosphate) by esterifying an acyl-group to the sn-2 position of the glycerol backbone. PA is then transferred to the inner mitochondrial membrane to continue cardiolipin synthesis. Fourth, magnesium-dependent phosphatidate cytidylyltransferase catalyzes the conversion of PA into CDP-diacylglycerol. Fifth, CDP-diacylglycerol--glycerol-3-phosphate 3-phosphatidyltransferase synthesizes phosphatidylglycerophosphate (PGP). Sixth, phosphatidylglycerophosphatase and protein-tyrosine phosphatase dephosphorylates PGP to form phosphatidylglycerol (PG). Last, cardiolipin synthase catalyzes the synthesis of cardiolipin by transferring a phosphatidyl group from a second CDP-diacylglycerol to PG. It requires a divalent metal cation cofactor.

References
PMID 16678169, PMID 21173190, PMID 22409430, PMID 16460752, PMID 24549054, PMID 7772607, PMID 14702039, PMID 17974005